Path2Models BMID000000142069: Aflatoxin biosynthesis
Organism: Mycobacterium indicus pranii MTCC 9506
1 reaction and 3 genes.
The model assigns no subsystems; reactions are grouped by the KEGG pathway of their KEGG reaction, so a group may be only a fragment of its pathway. Arrows are two-way because the pipeline did not curate directions.

- H(+) + malonyl-CoA(5-) + ADP + phosphate <-> acetyl-CoA(4-) + ATP + bicarbonate in the intracellular. Acetyl-CoA:carbon-dioxide ligase (ADP-forming) (EC 6.4.1.2), encoded by MIP_01499 or MIP_02451 or MIP_06207. KEGG R00742.

Genes: MIP_01499, MIP_02451, MIP_06207